One subsystem of filtered-Reactions.tbl (DriesClose/Validation-PaRMMoSaHN), a genome-scale metabolic model of an organism or community that the file does not name: 9 reactions and 7 genes.

1. L-Leucine:2-oxoglutarate aminotransferase, EC 2.6.1.42
   2-Oxoglutarate + L-Leucine <-> L-Glutamate + 4MOP  (cytosol)
   Genes: NOEMGP_12645

2. L-Valine:2-oxoglutarate aminotransferase, EC 2.6.1.42
   2-Oxoglutarate + L-Valine <-> L-Glutamate + 3-Methyl-2-oxobutanoate  (cytosol)
   Genes: NOEMGP_12645

3. L-Isoleucine:2-oxoglutarate aminotransferase, EC 2.6.1.42
   2-Oxoglutarate + L-Isoleucine <-> L-Glutamate + 3MOP  (cytosol)
   Genes: NOEMGP_12645

4. (S)-3-methyl-2-oxopentanoate:NAD+ 2-oxidoreductase (CoA-methylbutanoylating), EC 1.2.1.25
   NAD + CoA + 3MOP -> CO2 + NADH + 2-Methylbutyryl-CoA  (cytosol)
   Genes: NOEMGP_03850 or NOEMGP_05915

5. 3-methyl-2-oxobutanoate:NAD+ oxidoreductase (CoA-mehtylpropanoylating), EC 1.2.1.25
   NAD + CoA + 3-Methyl-2-oxobutanoate -> CO2 + NADH + Isobutyryl-CoA  (cytosol)
   Genes: NOEMGP_03850 or NOEMGP_05915

6. 4-methyl-2-oxopentanoate:NAD+ oxidoreductase (CoA-mehtylpropanoylating), EC 1.2.1.25
   NAD + CoA + 4MOP -> CO2 + NADH + Isovaleryl-CoA  (cytosol)
   Genes: NOEMGP_03850 or NOEMGP_05915

7. 3-Methylbutanoyl-CoA:(acceptor) 2,3-oxidoreductase, EC 1.3.8.4
   H+ + FAD + Isovaleryl-CoA -> FADH2 + Dimethylacryloyl-CoA  (cytosol)

8. 3-Methylcrotonoyl-CoA:carbon-dioxide ligase (ADP-forming), EC 6.4.1.4
   ATP + H2CO3 + Dimethylacryloyl-CoA -> H+ + ADP + Phosphate + 3-Methylglutaconyl-CoA  (cytosol)
   Genes: (NOEMGP_03770 or NOEMGP_04045 or NOEMGP_11075) and NOEMGP_14455

9. (S)-3-Hydroxy-3-methylglutaryl-CoA hydro-lyase (trans-3-methylglutaconyl-CoA-forming), EC 4.2.1.18
   HMG-CoA <-> H2O + 3-Methylglutaconyl-CoA  (cytosol)

Subsystem: L-leucine degradation I